One subsystem of The Consensus Genome-Scale Metabolic Model of Yeast (hongzhonglu/digital_cell_course), a genome-scale metabolic model of Saccharomyces cerevisiae S288C: 10 reactions and 7 genes.

- ATP + PRPP -> 5-phosphoribosyl-ATP + diphosphate in the cytoplasm. ATP phosphoribosyltransferase (EC 2.4.2.17), encoded by HIS1 [YER055C].
- 5-phosphoribosyl-ATP + H2O -> 1-(5-phosphoribosyl)-5'-AMP + diphosphate + H+ in the cytoplasm. phosphoribosyl-ATP pyrophosphatase (EC 1.1.1.23, 3.5.4.19, 3.6.1.31), encoded by HIS4 [YCL030C].
- 1-(5-phosphoribosyl)-5'-AMP + H2O -> 1-(5-phospho-D-ribosyl)-5-[(5-phospho-D-ribosylamino)methylideneamino]imidazole-4-carboxamide in the cytoplasm. phosphoribosyl-AMP cyclohydrolase (EC 1.1.1.23, 3.5.4.19, 3.6.1.31), encoded by HIS4 [YCL030C]. PMID 7049842.
- 1-(5-phospho-D-ribosyl)-5-[(5-phospho-D-ribosylamino)methylideneamino]imidazole-4-carboxamide -> 5-[(5-phospho-1-deoxy-D-ribulos-1-ylamino)methylideneamino]-1-(5-phospho-D-ribosyl)imidazole-4-carboxamide in the cytoplasm. 1-(5-phosphoribosyl)-5-[(5-phosphoribosylamino)methylideneamino)imidazole-4-carboxamide isomerase (EC 5.3.1.16), encoded by HIS6 [YIL020C].
- 5-[(5-phospho-1-deoxy-D-ribulos-1-ylamino)methylideneamino]-1-(5-phospho-D-ribosyl)imidazole-4-carboxamide + L-glutamine -> AICAR + D-erythro-1-(imidazol-4-yl)glycerol 3-phosphate + H+ + L-glutamate in the cytoplasm. Imidazole-glycerol-3-phosphate synthase (EC 2.4.2.-, 4.1.3.-), encoded by HIS7 [YBR248C].
- D-erythro-1-(imidazol-4-yl)glycerol 3-phosphate -> 3-(imidazol-4-yl)-2-oxopropyl dihydrogen phosphate + H2O in the cytoplasm. imidazoleglycerol-phosphate dehydratase (EC 4.2.1.19), encoded by HIS3 [YOR202W].
- 3-(imidazol-4-yl)-2-oxopropyl dihydrogen phosphate + L-glutamate -> 2-oxoglutarate + L-histidinol phosphate in the cytoplasm. histidinol-phosphate transaminase (EC 2.6.1.9), encoded by HIS5 [YIL116W].
- H2O + L-histidinol phosphate -> L-histidinol + phosphate in the cytoplasm. histidinol-phosphatase (EC 3.1.3.15), encoded by HIS2 [YFR025C].
- H2O + L-histidinol + 2 NAD -> 3 H+ + L-histidine + 2 NADH in the cytoplasm. histidinol dehydrogenase (EC 1.1.1.23, 3.5.4.19, 3.6.1.31), encoded by HIS4 [YCL030C].
- H2O + raffinose -> D-fructose + melibiose in the extracellular. raffinose invertase, no gene assigned. PMID 4967422. model.S(612,2007) curated (PR #222)

Subsystem: Histidine metabolism